De Novo Triacylglycerol Biosynthesis TG(i-19:0/i-22:0/18:0) (SMP0107271, PW108312)

Organism: Rattus norvegicus
Category: Metabolic

Description
A triglyceride (TG, triacylglycerol, TAG, or triacylglyceride) is an ester derived from glycerol and three fatty acids. Triglycerides are the main constituents of body fat in humans and other animals, as well as vegetable fat. They are also present in the blood to enable the bidirectional transference of adipose fat and blood glucose from the liver, and are a major component of human skin oils (Wikipedia). De novo biosynthesis of triglycerides is also known as the phosphatidic acid pathway, and it is mainly associated with the liver and adipose tissue. All membrane-localized enzymes are coloured dark green in the image. First, dihydroxyacetone phosphate (or glycerone phosphate) from glycolysis is used by the cytosolic enzyme glycerol-3-phosphate dehydrogenase [NAD(+)] to synthesize sn-glycerol 3-phosphate. Second, the mitochondrial outer membrane enzyme glycerol-3-phosphate acyltransferase esterifies an acyl-group to the sn-1 position of sn-glycerol 3-phosphate to form 1-acyl-sn-glycerol 3-phosphate (lysophosphatidic acid or LPA). The next three steps are localized to the endoplasmic reticulum membrane. The enzyme 1-acyl-sn-glycerol-3-phosphate acyltransferase converts LPA into phosphatidic acid (1,2-diacyl-sn-glycerol 3-phosphate) by esterifying an acyl-group to the sn-2 position of the glycerol backbone. Next, magnesium-dependent phosphatidate phosphatase catalyzes the conversion of phosphatidic acid into diacylglycerol. Last, the enzyme diacylglycerol O-acyltransferase synthesizes triacylglycerol from diacylglycerol and a fatty acyl-CoA.

Proteins
Glycerol-3-phosphate dehydrogenase [NAD(+)] (Gpd1l, D3ZAP9); Glycerol-3-phosphate acyltransferase 2, mitochondrial (Gpat2, D3ZI76); 1-acylglycerol-3-phosphate O-acyltransferase 1; Lipin 2; Diacylglycerol O-acyltransferase 1 (Dgat1, Q9ERM3)

Metabolites
Coenzyme A; DG(i-19:0/i-22:0/0:0); Dihydroxyacetone phosphate; Glycerol 3-phosphate; Hydrogen Ion; Isodocosanoyl-CoA; Isononadecanoyl-CoA; LPA(i-19:0/0:0); NAD; NADH; PA(i-19:0/i-22:0); Phosphate; Stearoyl-CoA; TG(i-19:0/i-22:0/18:0); Water

Reactions and transport
1. NADH + Dihydroxyacetone phosphate + Hydrogen Ion => NAD + Glycerol 3-phosphate; catalyst: Glycerol-3-phosphate dehydrogenase [NAD(+)], cytoplasmic (Gpd1l)
2. Isononadecanoyl-CoA + Glycerol 3-phosphate => Coenzyme A + LPA(i-19:0/0:0); catalyst: Glycerol-3-phosphate acyltransferase 2, mitochondrial (Gpat2)
3. Transport: LPA(i-19:0/0:0) [Mitochondrial Outer Membrane] => LPA(i-19:0/0:0) [Endoplasmic Reticulum Membrane]
4. LPA(i-19:0/0:0) + Isodocosanoyl-CoA => Coenzyme A + PA(i-19:0/i-22:0); catalyst: 1-acylglycerol-3-phosphate O-acyltransferase 1
5. Water + PA(i-19:0/i-22:0) => DG(i-19:0/i-22:0/0:0) + Phosphate; catalyst: Lipin 2
6. DG(i-19:0/i-22:0/0:0) + Stearoyl-CoA => Coenzyme A + TG(i-19:0/i-22:0/18:0); catalyst: Diacylglycerol O-acyltransferase (Dgat1)

Linked pathways
Glycolysis via Dihydroxyacetone phosphate